# De Novo Triacylglycerol Biosynthesis TG(8:0/14:0/i-20:0) (SMP0037215, PW038118)

Organism: Homo sapiens
Category: Metabolite Pathway / Metabolic

## Steps
1. NADH + Dihydroxyacetone phosphate + Hydrogen Ion => NAD + Glycerol 3-phosphate; enzyme: Glycerol-3-phosphate dehydrogenase [NAD(+)], cytoplasmic (GPD1)
2. Octanoyl-CoA + Glycerol 3-phosphate => Coenzyme A + LPA(8:0/0:0); enzyme: Glycerol-3-phosphate acyltransferase 1, mitochondrial (GPAM)
3. LPA(8:0/0:0) + Tetradecanoyl-CoA => Coenzyme A + PA(8:0/14:0); enzyme: 1-acyl-sn-glycerol-3-phosphate acyltransferase alpha (AGPAT1)
4. Water + PA(8:0/14:0) => DG(8:0/14:0/0:0) + Phosphate; enzyme: Phosphatidate phosphatase LPIN1 (LPIN1)
5. DG(8:0/14:0/0:0) + Isoeicosanoyl-CoA => Coenzyme A + TG(8:0/14:0/i-20:0); enzyme: Diacylglycerol O-acyltransferase 1 (DGAT1)

## Linked pathways
Glycolysis via Dihydroxyacetone phosphate

## Proteins
Glycerol-3-phosphate acyltransferase 1, mitochondrial (GPAM, Q9HCL2); Glycerol-3-phosphate dehydrogenase [NAD(+)], cytoplasmic (GPD1, P21695); 1-acyl-sn-glycerol-3-phosphate acyltransferase alpha (AGPAT1, Q99943); Diacylglycerol O-acyltransferase 1 (DGAT1, O75907); Phosphatidate phosphatase LPIN1 (LPIN1, Q14693)

## Metabolites
Coenzyme A; DG(8:0/14:0/0:0); Dihydroxyacetone phosphate; Glycerol 3-phosphate; Hydrogen Ion; Isoeicosanoyl-CoA; LPA(8:0/0:0); NAD; NADH; Octanoyl-CoA; PA(8:0/14:0); Phosphate; TG(8:0/14:0/i-20:0); Tetradecanoyl-CoA; Water

## Description
A triglyceride (TG, triacylglycerol, TAG, or triacylglyceride) is an ester derived from glycerol and three fatty acids. Triglycerides are the main constituents of body fat in humans and other animals, as well as vegetable fat. They are also present in the blood to enable the bidirectional transference of adipose fat and blood glucose from the liver, and are a major component of human skin oils. (Wikipedia) De novo biosynthesis of triglycerides is also known as the phosphatidic acid pathway, and it is mainly associated with the liver and adipose tissue. All membrane-localized enzymes are coloured dark green in the image. First, dihydroxyacetone phosphate (or glycerone phosphate) from glycolysis is used by the cytosolic enzyme glycerol-3-phosphate dehydrogenase [NAD(+)] to synthesize sn-glycerol 3-phosphate. Second, the mitochondrial outer membrane enzyme glycerol-3-phosphate acyltransferase esterifies an acyl-group to the sn-1 position of sn-glycerol 3-phosphate to form 1-acyl-sn-glycerol 3-phosphate (lysophosphatidic acid or LPA). The next three steps are localized to the endoplasmic reticulum membrane. The enzyme 1-acyl-sn-glycerol-3-phosphate acyltransferase converts LPA into phosphatidic acid (1,2-diacyl-sn-glycerol 3-phosphate) by esterifying an acyl-group to the sn-2 position of the glycerol backbone. Next, magnesium-dependent phosphatidate phosphatase catalyzes the conversion of phosphatidic acid into diacylglycerol. Last, the enzyme diacylglycerol O-acyltransferase synthesizes triacylglycerol from diacylglycerol and a fatty acyl-CoA.

## References
PMID 18238778, PMID 21873652, PMID 16214399, PMID 8944226, PMID 24549054, PMID 7772607, PMID 14702039, PMID 17974005